One subsystem of B_bin.33 (SizheQiu/OralMicroIX), a genome-scale metabolic model of an organism or community that the file does not name: 6 reactions and 1 gene.
The model file names no subsystems; reactions are grouped by the subsystem or pathway that their identifiers have in BiGG, VMH, KEGG or MetaCyc, so a group may be only a fragment of its pathway.

1. 3-deoxy-D-arabino-heptulosonate 7-phosphate synthetase, EC 2.5.1.54
   D-Erythrose 4-phosphate + H2O + Phosphoenolpyruvate => 2-Dehydro-3-deoxy-D-arabino-heptonate 7-phosphate + Phosphate  (cytosol)

2. 3-dehydroquinate synthase, EC 4.2.3.4
   2-Dehydro-3-deoxy-D-arabino-heptonate 7-phosphate => 3-Dehydroquinate + Phosphate  (cytosol)

3. 3-dehydroquinate dehydratase, irreversible, EC 4.2.1.10
   3-Dehydroquinate => 3-Dehydroshikimate + H2O  (cytosol)
   Genes: k141_33313_length_17439_cov_38_0000_10

4. Shikimate dehydrogenase, EC 1.1.1.25, 1.1.1.282
   3-Dehydroshikimate + H+ + NADPH <=> NADP+ + Shikimate  (cytosol)

5. 3-phosphoshikimate 1-carboxyvinyltransferase, EC 2.5.1.19
   Phosphoenolpyruvate + Shikimate 5-phosphate <=> 5-O-(1-Carboxyvinyl)-3-phosphoshikimate + Phosphate  (cytosol)

6. Chorismate synthase, EC 4.2.3.5
   5-O-(1-Carboxyvinyl)-3-phosphoshikimate => Chorismate + Phosphate  (cytosol)

Subsystem: Tyrosine, Tryptophan, and Phenylalanine Metabolism